Exchange and demand reactions in Ligilactobacillus salivarius
Subsystem of Lactobacillus salivarius GJ-24 (Tjmoutinho/Lactobacillus), a genome-scale metabolic model of Ligilactobacillus salivarius. It holds 88 reactions.

Boundary reactions, extracellular, both ways: H+; L-methionine R-oxide; Pb; Glycine; L-alanylglycine; ala-L-Thr-L; ala-L-glu-L; Salicin; Cd2+; GLUM; D-Fructose; H2O; L-Glutamate; Na+; Cu2+; Glycerol-3-phosphate; D-Mannitol; Cys-Gly; NH3; Maltose; Glycerol; Gly-Met; Phosphate; L-Methionine; Zn2+; ala-L-asp-L; Sucrose; Dulcose; Gly-Phe; D-Serine; L-Serine; D-Methionine; N-Acetyl-D-glucosamine; Gly-Cys; Ursin; XAN; Gly-Gln; Riboflavin; Sorbitol; D-Alanine; Mg; L-Malate; D-Mannose; L-Lysine; Gly-Tyr; fe3; Mn2+; Co2+; L-Methionine S-oxide; 2-Oxoglutarate; Hg2+; Ala-Leu; gly-asp-L; D-Glucose; TRHL; HYXN; gly-pro-L; Gly-Leu; BIOT; O2; gly-glu-L; Ala-Gln; Uracil; met-L-ala-L; gly-asn-L; K+; Ala-His; CELB; CO2; Guanosine; Ca2+; Heme; ocdca; Dephospho-CoA; Spermidine; Cobinamide; Cl-; Sulfate; L-Tryptophan; Lanosterol; NADP; Thiamin; L-Valine; Menaquinone 7; CoA; Folate; L-Isoleucine.

Boundary reactions, cytosol, both ways: Biomass.